One subsystem of Lactobacillus rhamnosus strain Lr071 (Tjmoutinho/Lactobacillus), a genome-scale metabolic model of Lacticaseibacillus rhamnosus: 108 reactions and 136 genes (part 1 of 2).
The model file names no subsystems; reactions are grouped by the subsystem or pathway that their identifiers have in BiGG, VMH, KEGG or MetaCyc, so a group may be only a fragment of its pathway.

- 2 H+ [cytosol] + H2 [cytosol] + Ubiquinone-8 [cytosol] => 2 H+ [extracellular] + Ubiquinol-8 [cytosol]. hydrogenase (ubiquinone-8: 2 protons) (EC 1.18.99.1), encoded by 47715__SBML_DOT]SBML_DOT__peg_._1805 or 47715__SBML_DOT]SBML_DOT__peg_._2376 or 47715__SBML_DOT]SBML_DOT__peg_._2377.
- H2O [cytosol] + ATP [cytosol] + L-methionine R-oxide [extracellular] => ADP [cytosol] + Phosphate [cytosol] + H+ [cytosol] + L-methionine R-oxide [cytosol]. L-methionine R-oxide transport via ABC system, encoded by (47715__SBML_DOT]SBML_DOT__peg_._1119 or 47715__SBML_DOT]SBML_DOT__peg_._2080 or 47715__SBML_DOT]SBML_DOT__peg_._2118 or 47715__SBML_DOT]SBML_DOT__peg_._539) and 47715__SBML_DOT]SBML_DOT__peg_._578.
- H2O [cytosol] + ATP [cytosol] + Pb [cytosol] => ADP [cytosol] + Phosphate [cytosol] + H+ [cytosol] + Pb [extracellular]. Lead (Pb+2) ABC transporter, encoded by 47715__SBML_DOT]SBML_DOT__peg_._1028 or 47715__SBML_DOT]SBML_DOT__peg_._176 or 47715__SBML_DOT]SBML_DOT__peg_._177 or 47715__SBML_DOT]SBML_DOT__peg_._2160 or 47715__SBML_DOT]SBML_DOT__peg_._2246 or 47715__SBML_DOT]SBML_DOT__peg_._2839 or 47715__SBML_DOT]SBML_DOT__peg_._2840 or 47715__SBML_DOT]SBML_DOT__peg_._2841.
- Glycine [extracellular] + H+ [extracellular] <=> Glycine [cytosol] + H+ [cytosol]. glycine transport in/out via proton symport (EC 2.A.3.1.-), encoded by 47715__SBML_DOT]SBML_DOT__peg_._1714 or 47715__SBML_DOT]SBML_DOT__peg_._1715 or 47715__SBML_DOT]SBML_DOT__peg_._1893.
- H2O [cytosol] + ATP [cytosol] + L-alanylglycine [extracellular] => ADP [cytosol] + Phosphate [cytosol] + H+ [cytosol] + L-alanylglycine [cytosol]. oligopeptide-transporting ATPase (EC 3.6.3.23, 3.A.1.5.-), encoded by (47715__SBML_DOT]SBML_DOT__peg_._1199 or 47715__SBML_DOT]SBML_DOT__peg_._1918 or 47715__SBML_DOT]SBML_DOT__peg_._625 or 47715__SBML_DOT]SBML_DOT__peg_._973) or (47715__SBML_DOT]SBML_DOT__peg_._1202 or 47715__SBML_DOT]SBML_DOT__peg_._2967 or 47715__SBML_DOT]SBML_DOT__peg_._623 or 47715__SBML_DOT]SBML_DOT__peg_._971) or (47715__SBML_DOT]SBML_DOT__peg_._1200 or 47715__SBML_DOT]SBML_DOT__peg_._624 or 47715__SBML_DOT]SBML_DOT__peg_._974) or (47715__SBML_DOT]SBML_DOT__peg_._1235 or 47715__SBML_DOT]SBML_DOT__peg_._1346 or 47715__SBML_DOT]SBML_DOT__peg_._1521 or 47715__SBML_DOT]SBML_DOT__peg_._2491 or 47715__SBML_DOT]SBML_DOT__peg_._2745 or 47715__SBML_DOT]SBML_DOT__peg_._2968 or 47715__SBML_DOT]SBML_DOT__peg_._66 or 47715__SBML_DOT]SBML_DOT__peg_._986).
- H2O [cytosol] + ATP [cytosol] + ala-L-Thr-L [extracellular] => ADP [cytosol] + Phosphate [cytosol] + H+ [cytosol] + ala-L-Thr-L [cytosol]. Dipeptide transport via ABC system (ala-thr) (EC 3.A.1.5.-), encoded by (47715__SBML_DOT]SBML_DOT__peg_._1199 or 47715__SBML_DOT]SBML_DOT__peg_._1918 or 47715__SBML_DOT]SBML_DOT__peg_._625 or 47715__SBML_DOT]SBML_DOT__peg_._973) or (47715__SBML_DOT]SBML_DOT__peg_._1202 or 47715__SBML_DOT]SBML_DOT__peg_._2967 or 47715__SBML_DOT]SBML_DOT__peg_._623 or 47715__SBML_DOT]SBML_DOT__peg_._971) or (47715__SBML_DOT]SBML_DOT__peg_._1200 or 47715__SBML_DOT]SBML_DOT__peg_._624 or 47715__SBML_DOT]SBML_DOT__peg_._974) or (47715__SBML_DOT]SBML_DOT__peg_._1235 or 47715__SBML_DOT]SBML_DOT__peg_._1346 or 47715__SBML_DOT]SBML_DOT__peg_._1521 or 47715__SBML_DOT]SBML_DOT__peg_._2491 or 47715__SBML_DOT]SBML_DOT__peg_._2745 or 47715__SBML_DOT]SBML_DOT__peg_._2968 or 47715__SBML_DOT]SBML_DOT__peg_._66 or 47715__SBML_DOT]SBML_DOT__peg_._986).
- H2O [cytosol] + ATP [cytosol] + ala-L-glu-L [extracellular] => ADP [cytosol] + Phosphate [cytosol] + H+ [cytosol] + ala-L-glu-L [cytosol]. Dipeptide transport via ABC system (ala-glu) (EC 3.A.1.5.-), encoded by (47715__SBML_DOT]SBML_DOT__peg_._1199 or 47715__SBML_DOT]SBML_DOT__peg_._1918 or 47715__SBML_DOT]SBML_DOT__peg_._625 or 47715__SBML_DOT]SBML_DOT__peg_._973) or (47715__SBML_DOT]SBML_DOT__peg_._1202 or 47715__SBML_DOT]SBML_DOT__peg_._2967 or 47715__SBML_DOT]SBML_DOT__peg_._623 or 47715__SBML_DOT]SBML_DOT__peg_._971) or (47715__SBML_DOT]SBML_DOT__peg_._1200 or 47715__SBML_DOT]SBML_DOT__peg_._624 or 47715__SBML_DOT]SBML_DOT__peg_._974) or (47715__SBML_DOT]SBML_DOT__peg_._1235 or 47715__SBML_DOT]SBML_DOT__peg_._1346 or 47715__SBML_DOT]SBML_DOT__peg_._1521 or 47715__SBML_DOT]SBML_DOT__peg_._2491 or 47715__SBML_DOT]SBML_DOT__peg_._2745 or 47715__SBML_DOT]SBML_DOT__peg_._2968 or 47715__SBML_DOT]SBML_DOT__peg_._66 or 47715__SBML_DOT]SBML_DOT__peg_._986).
- Phosphoenolpyruvate [cytosol] + Salicin [extracellular] <=> Pyruvate [cytosol] + Salicin-6P [cytosol]. salicin transport via PEP:Pyr PTS, encoded by (47715__SBML_DOT]SBML_DOT__peg_._726 or 47715__SBML_DOT]SBML_DOT__peg_._727 or 47715__SBML_DOT]SBML_DOT__peg_._813 or 47715__SBML_DOT]SBML_DOT__peg_._903) and (47715__SBML_DOT]SBML_DOT__peg_._726 or 47715__SBML_DOT]SBML_DOT__peg_._727 or 47715__SBML_DOT]SBML_DOT__peg_._813 or 47715__SBML_DOT]SBML_DOT__peg_._903) and (47715__SBML_DOT]SBML_DOT__peg_._726 or 47715__SBML_DOT]SBML_DOT__peg_._727 or 47715__SBML_DOT]SBML_DOT__peg_._813 or 47715__SBML_DOT]SBML_DOT__peg_._903) and 47715__SBML_DOT]SBML_DOT__peg_._664.
- Phosphoenolpyruvate [cytosol] + GLUM [extracellular] <=> Pyruvate [cytosol] + D-Glucosamine phosphate [cytosol]. D-glucosamine transport via PEP:Pyr PTS, encoded by 47715__SBML_DOT]SBML_DOT__peg_._664.
- Phosphoenolpyruvate [cytosol] + D-Fructose [extracellular] <=> Pyruvate [cytosol] + D-fructose-1-phosphate [cytosol]. D-fructose transport via PEP:Pyr PTS, encoded by (47715__SBML_DOT]SBML_DOT__peg_._1732 or 47715__SBML_DOT]SBML_DOT__peg_._820) and (47715__SBML_DOT]SBML_DOT__peg_._1732 or 47715__SBML_DOT]SBML_DOT__peg_._820) and (47715__SBML_DOT]SBML_DOT__peg_._1732 or 47715__SBML_DOT]SBML_DOT__peg_._820) and 47715__SBML_DOT]SBML_DOT__peg_._664.
- Phosphoenolpyruvate [cytosol] + D-Mannitol [extracellular] <=> Pyruvate [cytosol] + D-mannitol-1-phosphate [cytosol]. mannitol transport via PEP:Pyr PTS, encoded by 47715__SBML_DOT]SBML_DOT__peg_._3319 and 47715__SBML_DOT]SBML_DOT__peg_._3321 and 47715__SBML_DOT]SBML_DOT__peg_._3321 and 47715__SBML_DOT]SBML_DOT__peg_._664.
- Phosphoenolpyruvate [cytosol] + Maltose [extracellular] <=> Pyruvate [cytosol] + maltose-6-phosphate [cytosol]. maltose transport via PEP:Pyr PTS, encoded by 47715__SBML_DOT]SBML_DOT__peg_._273 and 47715__SBML_DOT]SBML_DOT__peg_._273 and 47715__SBML_DOT]SBML_DOT__peg_._664.
- Phosphoenolpyruvate [cytosol] + Sucrose [extracellular] <=> Pyruvate [cytosol] + 6-Phosphosucrose [cytosol]. sucrose transport via PEP:Pyr PTS, encoded by (47715__SBML_DOT]SBML_DOT__peg_._1412 or 47715__SBML_DOT]SBML_DOT__peg_._795 or 47715__SBML_DOT]SBML_DOT__peg_._796 or 47715__SBML_DOT]SBML_DOT__peg_._902) and (47715__SBML_DOT]SBML_DOT__peg_._1412 or 47715__SBML_DOT]SBML_DOT__peg_._795 or 47715__SBML_DOT]SBML_DOT__peg_._796 or 47715__SBML_DOT]SBML_DOT__peg_._902) and 47715__SBML_DOT]SBML_DOT__peg_._664.
- Phosphoenolpyruvate [cytosol] + Dulcose [extracellular] <=> Pyruvate [cytosol] + Galactitol 1-phosphate [cytosol]. Galactitol transport via PEP:Pyr PTS, encoded by (47715__SBML_DOT]SBML_DOT__peg_._126 or 47715__SBML_DOT]SBML_DOT__peg_._2443) and 47715__SBML_DOT]SBML_DOT__peg_._2444 and 47715__SBML_DOT]SBML_DOT__peg_._477 and 47715__SBML_DOT]SBML_DOT__peg_._664.
- Phosphoenolpyruvate [cytosol] + N-Acetyl-D-glucosamine [extracellular] <=> Pyruvate [cytosol] + N-Acetyl-D-glucosamine 6-phosphate [cytosol]. N-Acetyl-D-glucosamine transport via PEP:Pyr PTS, encoded by 47715__SBML_DOT]SBML_DOT__peg_._664.
- Phosphoenolpyruvate [cytosol] + Ursin [extracellular] <=> Pyruvate [cytosol] + Arbutin-6P [cytosol]. arbutin transport via PEP:Pyr PTS, encoded by (47715__SBML_DOT]SBML_DOT__peg_._726 or 47715__SBML_DOT]SBML_DOT__peg_._727 or 47715__SBML_DOT]SBML_DOT__peg_._813 or 47715__SBML_DOT]SBML_DOT__peg_._903) and (47715__SBML_DOT]SBML_DOT__peg_._726 or 47715__SBML_DOT]SBML_DOT__peg_._727 or 47715__SBML_DOT]SBML_DOT__peg_._813 or 47715__SBML_DOT]SBML_DOT__peg_._903) and (47715__SBML_DOT]SBML_DOT__peg_._726 or 47715__SBML_DOT]SBML_DOT__peg_._727 or 47715__SBML_DOT]SBML_DOT__peg_._813 or 47715__SBML_DOT]SBML_DOT__peg_._903) and 47715__SBML_DOT]SBML_DOT__peg_._664.
- Phosphoenolpyruvate [cytosol] + LACT [extracellular] <=> Pyruvate [cytosol] + Lactose-6-phosphate [cytosol]. Lactose transport via PEP:Pyr PTS, encoded by 47715__SBML_DOT]SBML_DOT__peg_._1177 or 47715__SBML_DOT]SBML_DOT__peg_._1180 or 47715__SBML_DOT]SBML_DOT__peg_._1177.
- Phosphoenolpyruvate [cytosol] + Sorbitol [extracellular] <=> Pyruvate [cytosol] + Sorbitol 6-phosphate [cytosol]. D-sorbitol transport via PEP:Pyr PTS, encoded by 47715__SBML_DOT]SBML_DOT__peg_._256 and 47715__SBML_DOT]SBML_DOT__peg_._258 and 47715__SBML_DOT]SBML_DOT__peg_._664.
- Phosphoenolpyruvate [cytosol] + D-Mannose [extracellular] <=> Pyruvate [cytosol] + D-mannose-6-phosphate [cytosol]. D-mannose transport via PEP:Pyr PTS, encoded by 47715__SBML_DOT]SBML_DOT__peg_._2866 or ((47715__SBML_DOT]SBML_DOT__peg_._117 or 47715__SBML_DOT]SBML_DOT__peg_._2868) and (47715__SBML_DOT]SBML_DOT__peg_._117 or 47715__SBML_DOT]SBML_DOT__peg_._2868 or 47715__SBML_DOT]SBML_DOT__peg_._2912) and 47715__SBML_DOT]SBML_DOT__peg_._2867 and 47715__SBML_DOT]SBML_DOT__peg_._664).
- D-Glucose [extracellular] + Phosphoenolpyruvate [cytosol] <=> Pyruvate [cytosol] + D-glucose-6-phosphate [cytosol]. D-glucose transport via PEP:Pyr PTS, encoded by 47715__SBML_DOT]SBML_DOT__peg_._664 or (47715__SBML_DOT]SBML_DOT__peg_._273 and 47715__SBML_DOT]SBML_DOT__peg_._273).
- Phosphoenolpyruvate [cytosol] + TRHL [extracellular] <=> Pyruvate [cytosol] + Trehalose 6-phosphate [cytosol]. trehalose transport via PEP:Pyr PTS, encoded by 47715__SBML_DOT]SBML_DOT__peg_._2300 and 47715__SBML_DOT]SBML_DOT__peg_._2300 and 47715__SBML_DOT]SBML_DOT__peg_._664.
- Phosphoenolpyruvate [cytosol] + CELB [extracellular] <=> Pyruvate [cytosol] + cellobiose 6-phoshate [cytosol]. cellobiose transport via PEP:Pyr PTS, encoded by ((47715__SBML_DOT]SBML_DOT__peg_._1539 or 47715__SBML_DOT]SBML_DOT__peg_._2330 or 47715__SBML_DOT]SBML_DOT__peg_._2819 or 47715__SBML_DOT]SBML_DOT__peg_._3022 or 47715__SBML_DOT]SBML_DOT__peg_._656) and (47715__SBML_DOT]SBML_DOT__peg_._2328 or 47715__SBML_DOT]SBML_DOT__peg_._2440 or 47715__SBML_DOT]SBML_DOT__peg_._3025 or 47715__SBML_DOT]SBML_DOT__peg_._993)) or (47715__SBML_DOT]SBML_DOT__peg_._2327 or 47715__SBML_DOT]SBML_DOT__peg_._2439 or 47715__SBML_DOT]SBML_DOT__peg_._3024 or 47715__SBML_DOT]SBML_DOT__peg_._401 or 47715__SBML_DOT]SBML_DOT__peg_._402).
- H2O [cytosol] + ATP [cytosol] + Cd2+ [cytosol] => ADP [cytosol] + Phosphate [cytosol] + H+ [cytosol] + Cd2+ [extracellular]. Cadmium-translocating P-type ATPase (EC 3.6.3.3, 3.6.3.46, 3.A.3.-.-), encoded by 47715__SBML_DOT]SBML_DOT__peg_._1028 or 47715__SBML_DOT]SBML_DOT__peg_._176 or 47715__SBML_DOT]SBML_DOT__peg_._177 or 47715__SBML_DOT]SBML_DOT__peg_._2160 or 47715__SBML_DOT]SBML_DOT__peg_._2246 or 47715__SBML_DOT]SBML_DOT__peg_._2839 or 47715__SBML_DOT]SBML_DOT__peg_._2840 or 47715__SBML_DOT]SBML_DOT__peg_._2841.
- H2O [cytosol] + ATP [cytosol] + Glycerol-3-phosphate [extracellular] => ADP [cytosol] + Phosphate [cytosol] + H+ [cytosol] + Glycerol-3-phosphate [cytosol]. ATP phosphohydrolase (glycerol-3-phosphate-importing) (EC 3.6.3.20, 7.6.2.j), encoded by (47715__SBML_DOT]SBML_DOT__peg_._1489 or 47715__SBML_DOT]SBML_DOT__peg_._1490) or 47715__SBML_DOT]SBML_DOT__peg_._1487 or 47715__SBML_DOT]SBML_DOT__peg_._1488.
- H2O [cytosol] => H2O [extracellular]. H2Ot5, no gene assigned.
- H2O [cytosol] + ATP [cytosol] + Cys-Gly [extracellular] => ADP [cytosol] + Phosphate [cytosol] + H+ [cytosol] + Cys-Gly [cytosol]. oligopeptide-transporting ATPase (EC 3.6.3.23, 3.A.1.5.-), encoded by (47715__SBML_DOT]SBML_DOT__peg_._1199 or 47715__SBML_DOT]SBML_DOT__peg_._1918 or 47715__SBML_DOT]SBML_DOT__peg_._625 or 47715__SBML_DOT]SBML_DOT__peg_._973) or (47715__SBML_DOT]SBML_DOT__peg_._1202 or 47715__SBML_DOT]SBML_DOT__peg_._2967 or 47715__SBML_DOT]SBML_DOT__peg_._623 or 47715__SBML_DOT]SBML_DOT__peg_._971) or (47715__SBML_DOT]SBML_DOT__peg_._1200 or 47715__SBML_DOT]SBML_DOT__peg_._624 or 47715__SBML_DOT]SBML_DOT__peg_._974) or (47715__SBML_DOT]SBML_DOT__peg_._1235 or 47715__SBML_DOT]SBML_DOT__peg_._1346 or 47715__SBML_DOT]SBML_DOT__peg_._1521 or 47715__SBML_DOT]SBML_DOT__peg_._2491 or 47715__SBML_DOT]SBML_DOT__peg_._2745 or 47715__SBML_DOT]SBML_DOT__peg_._2968 or 47715__SBML_DOT]SBML_DOT__peg_._66 or 47715__SBML_DOT]SBML_DOT__peg_._986).
- H+ [extracellular] + GLCN [extracellular] <=> H+ [cytosol] + GLCN [cytosol]. D-gluconate transport via proton symport, reversible, encoded by 47715__SBML_DOT]SBML_DOT__peg_._999.
- NH3 [extracellular] <=> NH3 [cytosol]. Ammonia transport via diffusion, encoded by 47715__SBML_DOT]SBML_DOT__peg_._2143.
- H2O [cytosol] + ATP [cytosol] + hexanesulfonate [extracellular] => ADP [cytosol] + Phosphate [cytosol] + H+ [cytosol] + hexanesulfonate [cytosol]. hexanesulfonate transport via ABC system, encoded by 47715__SBML_DOT]SBML_DOT__peg_._1174.
- H2O [cytosol] + ATP [cytosol] + Fe2+ [extracellular] => ADP [cytosol] + Phosphate [cytosol] + H+ [cytosol] + Fe2+ [cytosol]. iron (II) transport via ABC system, encoded by 47715__SBML_DOT]SBML_DOT__peg_._1033 or 47715__SBML_DOT]SBML_DOT__peg_._1387.
- H2O [cytosol] + ATP [cytosol] + Gly-Met [extracellular] => ADP [cytosol] + Phosphate [cytosol] + H+ [cytosol] + Gly-Met [cytosol]. oligopeptide-transporting ATPase (EC 3.6.3.23, 3.A.1.5.-), encoded by (47715__SBML_DOT]SBML_DOT__peg_._1199 or 47715__SBML_DOT]SBML_DOT__peg_._1918 or 47715__SBML_DOT]SBML_DOT__peg_._625 or 47715__SBML_DOT]SBML_DOT__peg_._973) or (47715__SBML_DOT]SBML_DOT__peg_._1202 or 47715__SBML_DOT]SBML_DOT__peg_._2967 or 47715__SBML_DOT]SBML_DOT__peg_._623 or 47715__SBML_DOT]SBML_DOT__peg_._971) or (47715__SBML_DOT]SBML_DOT__peg_._1200 or 47715__SBML_DOT]SBML_DOT__peg_._624 or 47715__SBML_DOT]SBML_DOT__peg_._974) or (47715__SBML_DOT]SBML_DOT__peg_._1235 or 47715__SBML_DOT]SBML_DOT__peg_._1346 or 47715__SBML_DOT]SBML_DOT__peg_._1521 or 47715__SBML_DOT]SBML_DOT__peg_._2491 or 47715__SBML_DOT]SBML_DOT__peg_._2745 or 47715__SBML_DOT]SBML_DOT__peg_._2968 or 47715__SBML_DOT]SBML_DOT__peg_._66 or 47715__SBML_DOT]SBML_DOT__peg_._986).
- H2O [cytosol] + ATP [cytosol] + Phosphate [extracellular] <=> ADP [cytosol] + 2 Phosphate [cytosol] + H+ [cytosol]. phosphate-transporting ATPase (EC 3.6.3.27, 3.A.1.7.-, 7.3.2.1), encoded by (47715__SBML_DOT]SBML_DOT__peg_._1561 or 47715__SBML_DOT]SBML_DOT__peg_._52 or 47715__SBML_DOT]SBML_DOT__peg_._753) and (47715__SBML_DOT]SBML_DOT__peg_._1564 or 47715__SBML_DOT]SBML_DOT__peg_._1565) and 47715__SBML_DOT]SBML_DOT__peg_._1562 and 47715__SBML_DOT]SBML_DOT__peg_._1563.
- H2O [cytosol] + ATP [cytosol] + L-Methionine [extracellular] => ADP [cytosol] + Phosphate [cytosol] + L-Methionine [cytosol] + H+ [cytosol]. nonpolar-amino-acid-transporting ATPase (EC 3.6.3.22), encoded by (47715__SBML_DOT]SBML_DOT__peg_._1119 or 47715__SBML_DOT]SBML_DOT__peg_._2080 or 47715__SBML_DOT]SBML_DOT__peg_._2118 or 47715__SBML_DOT]SBML_DOT__peg_._539) and 47715__SBML_DOT]SBML_DOT__peg_._578.
- 0.5 O2 [cytosol] + 2.5 H+ [cytosol] + Ubiquinol-8 [cytosol] => H2O [cytosol] + 2.5 H+ [extracellular] + Ubiquinone-8 [cytosol]. cytochrome oxidase bo3 (ubiquinol-8: 2.5 protons), encoded by (47715__SBML_DOT]SBML_DOT__peg_._1805 or 47715__SBML_DOT]SBML_DOT__peg_._2376 or 47715__SBML_DOT]SBML_DOT__peg_._2377) and (47715__SBML_DOT]SBML_DOT__peg_._1806 or 47715__SBML_DOT]SBML_DOT__peg_._2376 or 47715__SBML_DOT]SBML_DOT__peg_._2377).
- H2O [cytosol] + ATP [cytosol] + Choline sulfate [extracellular] => ADP [cytosol] + Phosphate [cytosol] + H+ [cytosol] + Choline sulfate [cytosol]. Choline ABC transport, encoded by 47715__SBML_DOT]SBML_DOT__peg_._1453.
- H2O [cytosol] + ATP [cytosol] + Zn2+ [extracellular] => ADP [cytosol] + Phosphate [cytosol] + Zn2+ [cytosol] + H+ [cytosol]. zinc transport via ABC system (EC 3.A.1.15.-, 7.2.2.s), encoded by 47715__SBML_DOT]SBML_DOT__peg_._3293.
- H2O [cytosol] + ATP [cytosol] + Choline [extracellular] => ADP [cytosol] + Phosphate [cytosol] + H+ [cytosol] + Choline [cytosol]. choline transport via ABC system, encoded by 47715__SBML_DOT]SBML_DOT__peg_._1453.
- H2O [cytosol] + ATP [cytosol] + ala-L-asp-L [extracellular] => ADP [cytosol] + Phosphate [cytosol] + H+ [cytosol] + ala-L-asp-L [cytosol]. oligopeptide-transporting ATPase (EC 3.6.3.23, 3.A.1.5.-), encoded by (47715__SBML_DOT]SBML_DOT__peg_._1199 or 47715__SBML_DOT]SBML_DOT__peg_._1918 or 47715__SBML_DOT]SBML_DOT__peg_._625 or 47715__SBML_DOT]SBML_DOT__peg_._973) or (47715__SBML_DOT]SBML_DOT__peg_._1202 or 47715__SBML_DOT]SBML_DOT__peg_._2967 or 47715__SBML_DOT]SBML_DOT__peg_._623 or 47715__SBML_DOT]SBML_DOT__peg_._971) or (47715__SBML_DOT]SBML_DOT__peg_._1200 or 47715__SBML_DOT]SBML_DOT__peg_._624 or 47715__SBML_DOT]SBML_DOT__peg_._974) or (47715__SBML_DOT]SBML_DOT__peg_._1235 or 47715__SBML_DOT]SBML_DOT__peg_._1346 or 47715__SBML_DOT]SBML_DOT__peg_._1521 or 47715__SBML_DOT]SBML_DOT__peg_._2491 or 47715__SBML_DOT]SBML_DOT__peg_._2745 or 47715__SBML_DOT]SBML_DOT__peg_._2968 or 47715__SBML_DOT]SBML_DOT__peg_._66 or 47715__SBML_DOT]SBML_DOT__peg_._986).
- H+ [extracellular] + Melibiose [extracellular] <=> H+ [cytosol] + Melibiose [cytosol]. melibiose transport in via symport, encoded by 47715__SBML_DOT]SBML_DOT__peg_._1220.
- H2O [cytosol] + ATP [cytosol] + ethanesulfonate [extracellular] => ADP [cytosol] + Phosphate [cytosol] + H+ [cytosol] + ethanesulfonate [cytosol]. ethanesulfonate transport via ABC system, encoded by 47715__SBML_DOT]SBML_DOT__peg_._1174.
- H2O [cytosol] + ATP [cytosol] + Taurine [extracellular] => ADP [cytosol] + Phosphate [cytosol] + H+ [cytosol] + Taurine [cytosol]. ATP phosphohydrolase (taurine-importing) (EC 3.6.3.36, 3.A.1.17.-), encoded by 47715__SBML_DOT]SBML_DOT__peg_._1174 or 47715__SBML_DOT]SBML_DOT__peg_._2342.
- H2O [cytosol] + ATP [cytosol] + Gly-Phe [extracellular] => ADP [cytosol] + Phosphate [cytosol] + H+ [cytosol] + Gly-Phe [cytosol]. Gly-Phe ABC transporters (EC 3.A.1.5.-), encoded by (47715__SBML_DOT]SBML_DOT__peg_._1199 or 47715__SBML_DOT]SBML_DOT__peg_._1918 or 47715__SBML_DOT]SBML_DOT__peg_._625 or 47715__SBML_DOT]SBML_DOT__peg_._973) or (47715__SBML_DOT]SBML_DOT__peg_._1202 or 47715__SBML_DOT]SBML_DOT__peg_._2967 or 47715__SBML_DOT]SBML_DOT__peg_._623 or 47715__SBML_DOT]SBML_DOT__peg_._971) or (47715__SBML_DOT]SBML_DOT__peg_._1200 or 47715__SBML_DOT]SBML_DOT__peg_._624 or 47715__SBML_DOT]SBML_DOT__peg_._974) or (47715__SBML_DOT]SBML_DOT__peg_._1235 or 47715__SBML_DOT]SBML_DOT__peg_._1346 or 47715__SBML_DOT]SBML_DOT__peg_._1521 or 47715__SBML_DOT]SBML_DOT__peg_._2491 or 47715__SBML_DOT]SBML_DOT__peg_._2745 or 47715__SBML_DOT]SBML_DOT__peg_._2968 or 47715__SBML_DOT]SBML_DOT__peg_._66 or 47715__SBML_DOT]SBML_DOT__peg_._986).
- H+ [extracellular] + D-Serine [extracellular] <=> H+ [cytosol] + D-Serine [cytosol]. D-serine transport via proton symport (EC 2.A.3.1.-), encoded by 47715__SBML_DOT]SBML_DOT__peg_._1714 or 47715__SBML_DOT]SBML_DOT__peg_._1715 or 47715__SBML_DOT]SBML_DOT__peg_._1893.
- L-Serine [extracellular] + H+ [extracellular] <=> L-Serine [cytosol] + H+ [cytosol]. SERt2 (EC 2.A.42.-.-), encoded by 47715__SBML_DOT]SBML_DOT__peg_._1714 or 47715__SBML_DOT]SBML_DOT__peg_._1715 or 47715__SBML_DOT]SBML_DOT__peg_._1893.
- H+ [extracellular] + Xylose [extracellular] <=> H+ [cytosol] + Xylose [cytosol]. D-xylose transport in via proton symport, encoded by 47715__SBML_DOT]SBML_DOT__peg_._2809.
- H2O [cytosol] + ATP [cytosol] + D-Methionine [extracellular] => ADP [cytosol] + Phosphate [cytosol] + H+ [cytosol] + D-Methionine [cytosol]. D-methionine transport via ABC system (EC 7.4.2.j), encoded by (47715__SBML_DOT]SBML_DOT__peg_._1119 or 47715__SBML_DOT]SBML_DOT__peg_._2080 or 47715__SBML_DOT]SBML_DOT__peg_._2118 or 47715__SBML_DOT]SBML_DOT__peg_._539) and 47715__SBML_DOT]SBML_DOT__peg_._578.
- H2O [cytosol] + ATP [cytosol] + Butyro-betaine [extracellular] => ADP [cytosol] + Phosphate [cytosol] + H+ [cytosol] + Butyro-betaine [cytosol]. Butyro-betaine ABC transport, encoded by (47715__SBML_DOT]SBML_DOT__peg_._1817 or 47715__SBML_DOT]SBML_DOT__peg_._3274) and (47715__SBML_DOT]SBML_DOT__peg_._1818 or 47715__SBML_DOT]SBML_DOT__peg_._3275) and (47715__SBML_DOT]SBML_DOT__peg_._1819 or 47715__SBML_DOT]SBML_DOT__peg_._3275).
- H2O [cytosol] + ATP [cytosol] + Gly-Cys [extracellular] => ADP [cytosol] + Phosphate [cytosol] + H+ [cytosol] + Gly-Cys [cytosol]. Gly-Cys ABC transporters (EC 3.A.1.5.-), encoded by (47715__SBML_DOT]SBML_DOT__peg_._1199 or 47715__SBML_DOT]SBML_DOT__peg_._1918 or 47715__SBML_DOT]SBML_DOT__peg_._625 or 47715__SBML_DOT]SBML_DOT__peg_._973) or (47715__SBML_DOT]SBML_DOT__peg_._1202 or 47715__SBML_DOT]SBML_DOT__peg_._2967 or 47715__SBML_DOT]SBML_DOT__peg_._623 or 47715__SBML_DOT]SBML_DOT__peg_._971) or (47715__SBML_DOT]SBML_DOT__peg_._1200 or 47715__SBML_DOT]SBML_DOT__peg_._624 or 47715__SBML_DOT]SBML_DOT__peg_._974) or (47715__SBML_DOT]SBML_DOT__peg_._1235 or 47715__SBML_DOT]SBML_DOT__peg_._1346 or 47715__SBML_DOT]SBML_DOT__peg_._1521 or 47715__SBML_DOT]SBML_DOT__peg_._2491 or 47715__SBML_DOT]SBML_DOT__peg_._2745 or 47715__SBML_DOT]SBML_DOT__peg_._2968 or 47715__SBML_DOT]SBML_DOT__peg_._66 or 47715__SBML_DOT]SBML_DOT__peg_._986).
- H+ [extracellular] + XAN [extracellular] <=> H+ [cytosol] + XAN [cytosol]. Xanthine ion-coupled transport (EC 2.A.40.-.-), encoded by 47715__SBML_DOT]SBML_DOT__peg_._345.
- H2O [cytosol] + ATP [cytosol] + Gly-Gln [extracellular] => ADP [cytosol] + Phosphate [cytosol] + H+ [cytosol] + Gly-Gln [cytosol]. oligopeptide-transporting ATPase (EC 3.6.3.23, 3.A.1.5.-), encoded by (47715__SBML_DOT]SBML_DOT__peg_._1199 or 47715__SBML_DOT]SBML_DOT__peg_._1918 or 47715__SBML_DOT]SBML_DOT__peg_._625 or 47715__SBML_DOT]SBML_DOT__peg_._973) or (47715__SBML_DOT]SBML_DOT__peg_._1202 or 47715__SBML_DOT]SBML_DOT__peg_._2967 or 47715__SBML_DOT]SBML_DOT__peg_._623 or 47715__SBML_DOT]SBML_DOT__peg_._971) or (47715__SBML_DOT]SBML_DOT__peg_._1200 or 47715__SBML_DOT]SBML_DOT__peg_._624 or 47715__SBML_DOT]SBML_DOT__peg_._974) or (47715__SBML_DOT]SBML_DOT__peg_._1235 or 47715__SBML_DOT]SBML_DOT__peg_._1346 or 47715__SBML_DOT]SBML_DOT__peg_._1521 or 47715__SBML_DOT]SBML_DOT__peg_._2491 or 47715__SBML_DOT]SBML_DOT__peg_._2745 or 47715__SBML_DOT]SBML_DOT__peg_._2968 or 47715__SBML_DOT]SBML_DOT__peg_._66 or 47715__SBML_DOT]SBML_DOT__peg_._986).

Subsystem: Transport